AGORA2 Escherichia coli 99 0678: Tetrahydrobiopterin metabolism
Organism: Escherichia coli 99 0678
3 reactions and 2 genes.

1. 6, 7-Dihydropteridine Reductase (DHPR), EC 1.5.1.34
   6,7-dihydrobiopterin + H+ + NADH → NAD+ + 5,6,7,8-tetrahydrobiopterin  (cytosol)
   Genes: BD10_RS19415

2. GTP Cyclohydrolase I (GTPCI), EC 3.5.4.16
   GTP + H2O → 7,8-dihydroneopterin 3-triphosphate(4-) + Formate + H+  (cytosol)
   Genes: 1005422.3.3045_1.peg

3. NADPH:6, 7-Dihydropteridine Oxidoreductase Ec:1.5.1.34 (r0398)
   6,7-dihydrobiopterin + H+ + NADPH → NADP+ + 5,6,7,8-tetrahydrobiopterin  (cytosol)
   Genes: BD10_RS19415